Anthocyanin biosynthesis in Loigolactobacillus backii
Subsystem of Lactobacillus backii strain TMW 1.1988 (Tjmoutinho/Lactobacillus), a genome-scale metabolic model of Loigolactobacillus backii. It holds 6 reactions and 1 gene.
The model file names no subsystems; reactions are grouped by the subsystem or pathway that their identifiers have in BiGG, VMH, KEGG or MetaCyc, so a group may be only a fragment of its pathway.

1. hydroxycinnamoyl-CoA:anthocyanidin 3,5-diglucoside 5-O-glucoside-6'''-O-hydroxycinnamoyltransferase (rxn07670_c), EC 2.3.1.153
   4-Coumaroyl-CoA + Pelargonin <=> CoA + Pelargonidin 3-O-beta-D-glucoside 5-O-(6-coumaroyl-beta-D-glucoside)  (cytosol)
   Genes: 375175_._19_._peg_._1689

2. hydroxycinnamoyl-CoA:anthocyanidin 3,5-diglucoside 5-O-glucoside-6'''-O-hydroxycinnamoyltransferase (rxn07721_c), EC 2.3.1.153
   Caffeoyl-CoA + Cyanin <=> CoA + Cyanidin 3-glucoside 5-caffeoylglucoside  (cytosol)
   Genes: 375175_._19_._peg_._1689

3. hydroxycinnamoyl-CoA:anthocyanidin 3,5-diglucoside 5-O-glucoside-6'''-O-hydroxycinnamoyltransferase (rxn07734_c), EC 2.3.1.153
   Caffeoyl-CoA + Delphin <=> CoA + Delphinidin 3-glucoside 5-caffoyl-glucoside  (cytosol)
   Genes: 375175_._19_._peg_._1689

4. hydroxycinnamoyl-CoA:anthocyanidin 3,5-diglucoside 5-O-glucoside-6'''-O-hydroxycinnamoyltransferase (rxn07673_c), EC 2.3.1.153
   4-Coumaroyl-CoA + Delphin <=> CoA + Delphinidin 3-O-beta-D-glucoside 5-O-(6-coumaroyl-beta-D-glucoside)  (cytosol)
   Genes: 375175_._19_._peg_._1689

5. hydroxycinnamoyl-CoA:anthocyanidin 3,5-diglucoside 5-O-glucoside-6'''-O-hydroxycinnamoyltransferase (rxn07720_c), EC 2.3.1.153
   Caffeoyl-CoA + Pelargonin <=> CoA + Pelargonidin 3-glucoside 5-caffeoylglucoside  (cytosol)
   Genes: 375175_._19_._peg_._1689

6. hydroxycinnamoyl-CoA:anthocyanidin 3,5-diglucoside 5-O-glucoside-6'''-O-hydroxycinnamoyltransferase (rxn07672_c), EC 2.3.1.153
   4-Coumaroyl-CoA + Cyanin <=> CoA + Cyanidin 3-O-beta-D-glucoside 5-O-(6-coumaroyl-beta-D-glucoside)  (cytosol)
   Genes: 375175_._19_._peg_._1689